One subsystem of Path2Models BMID000000142252, a genome-scale metabolic model of Stenotrophomonas maltophilia D457: 10 reactions and 10 genes.
The model assigns no subsystems; reactions are grouped by the KEGG pathway of their KEGG reaction, so a group may be only a fragment of its pathway. Arrows are two-way because the pipeline did not curate directions.

- 2 H(+) + succinate(2-) + NADPH ⇌ 4-oxobutanoate + H2O + NADP(+) in the intracellular. Succinate-semialdehyde:NADP+ oxidoreductase (EC 1.2.1.16, 1.2.1.79), encoded by SMD_1415. KEGG R00714.
- 2 H(+) + NADH(2-) + succinate(2-) ⇌ 4-oxobutanoate + H2O + NAD(+) in the intracellular. Succinate-semialdehyde:NAD+ oxidoreductase (EC 1.2.1.16, 1.2.1.24), encoded by SMD_1415. KEGG R00713.
- 3,4-dihydroxyphenylethyleneglycol + NAD(+) ⇌ H(+) + NADH(2-) + 3,4-dihydroxymandelaldehyde in the intracellular. 3,4-dihydroxyphenylethyleneglycol:NAD+ oxidoreductase (EC 1.1.1.1), encoded by SMD_0025 or SMD_3577. KEGG R04880.
- 4-maleylacetoacetate ⇌ 4-fumarylacetoacetate(2-) in the intracellular. 4-Maleylacetoacetate cis-trans-isomerase (EC 5.2.1.2), encoded by SMD_0520. KEGG R03181.
- H2O + 4-fumarylacetoacetate(2-) ⇌ H(+) + acetoacetate + fumarate(2-) in the intracellular. 4-fumarylacetoacetate fumarylhydrolase (EC 3.7.1.2), encoded by SMD_0519. KEGG R01364.
- H(+) + 4-maleylacetoacetate ⇌ homogentisate + dioxygen in the intracellular. Homogentisate:oxygen 1,2-oxidoreductase (decyclizing) (EC 1.13.11.5), encoded by SMD_3923. KEGG R02519.
- CO(2) + homogentisate ⇌ 3-(4-hydroxyphenyl)pyruvate + dioxygen in the intracellular. 4-Hydroxyphenylpyruvate:oxygen oxidoreductase (hydroxylating,decarboxylating) (EC 1.13.11.27), encoded by SMD_3924. KEGG R02521.
- 2-oxoglutarate + L-tyrosine zwitterion ⇌ 3-(4-hydroxyphenyl)pyruvate + L-glutamate in the intracellular. L-tyrosine:2-oxoglutarate aminotransferase (EC 2.6.1.1, 2.6.1.5, 2.6.1.57, 2.6.1.9), encoded by SMD_1948 or SMD_2723 or SMD_0018. KEGG R00734.
- H(+) + H2O + dioxygen + L-tyrosine zwitterion ⇌ H(+) + NH4(+) + 3-(4-hydroxyphenyl)pyruvate + hydrogen peroxide in the intracellular. L-Tyrosine:oxygen oxidoreductase (deaminating) (EC 1.4.3.2), encoded by SMD_0018 or SMD_1948 or SMD_2723. KEGG R00729.
- pyruvate + L-tyrosine zwitterion ⇌ 3-(4-hydroxyphenyl)pyruvate + L-alanine zwitterion in the intracellular. L-tyrosine:pyruvate aminotransferase (EC 2.6.1.58), encoded by SMD_0018 or SMD_1948 or SMD_2723. KEGG R09254.

Subsystem: Tyrosine metabolism